AGORA2 Salmonella enterica subsp enterica serovar Saintpaul str SARA23: N-glycan degradation
Organism: Salmonella enterica subsp enterica serovar Saintpaul str SARA23
8 reactions and 9 genes.

- alpha-L-Fucoside + Water <=> L-fucose + alcohol in the cytosol. alpha-L-fucoside fucohydrolase, encoded by WP_000186202.1.
- CMP-N-acetyl-beta-neuraminate(2-) + alpha-N-acetylneuraminosyl-(2->3)-beta-D-galactosyl-(1->4)-beta-D-glucosylceramide(1-) <=> CMP + GD3 + proton in the cytosol. CMP-N-acetylneuraminate:alpha-N-acetylneuraminyl-2,3-beta-D-galactoside alpha-2,8-N-acetylneuraminyltransferase, encoded by SESPA_RS10955 or WP_000348074.1.
- alpha-N-Acetylneuraminyl-2,3-beta-D-galactosyl-R + CMP-N-acetyl-beta-neuraminate(2-) <=> alpha-N-Acetylneuraminyl-2,8-alpha-N-acetylneuraminyl-2,3-beta-D- galactosyl-R + CMP + proton in the cytosol. CMP-N-acetylneuraminate:alpha-N-acetylneuraminyl-2,3-beta-D-galactoside alpha-2,8-N-acetylneuraminyltransferase, encoded by WP_000348074.1 or SESPA_RS10955.
- N-acetylneuraminate + GT1b <=> GQ1 + Water in the cytosol. Acylneuraminyl hydrolase, encoded by WP_000871548.1 or SESPA_RS26150.
- N-acetylneuraminate + D-galactosyl-N-acylsphingosine + proton <=> N-Acetylneuraminyl-Galactosylceramide + Water in the cytosol. Acylneuraminyl hydrolase, encoded by SESPA_RS26150 or WP_000871548.1.
- D-galactopyranose 1-phosphate + Water <=> L-Galactose + hydrogenphosphate in the cytosol. beta-L-galactose-1-phosphate phosphohydrolase, encoded by WP_000830106.1.
- Dolichyl phosphate D-mannose, human liver homolog + 10 Water <=> dolichyl phosphate(2-) + 10 proton + 10 D-Mannose in the cytosol. Dolichyl-beta-D-mannosyl-phosphate dolichylphosphohydrolase, encoded by WP_000595626.1.
- D-Galactosyl-1,4-beta-D-glucosyl-R + UDP-D-galactose(2-) <=> D-Galactosyl-1,3-beta-D-galactosyl-1,4-beta-D-glucosyl-R + proton + UDP in the cytosol. UDP-alpha-D-galactose:D-galactosyl-(1->4)-beta-D-glucosyl-R 3-beta-galactosyltransferase, encoded by SESPA_RS10080 or WP_000741212.1.